One subsystem of Path2Models BMID000000142792, a genome-scale metabolic model of Chlamydia trachomatis L1/224: 21 reactions and 20 genes.
The model assigns no subsystems; reactions are grouped by the KEGG pathway of their KEGG reaction, so a group may be only a fragment of its pathway. Arrows are two-way because the pipeline did not curate directions.

- H(+) + oxalatosuccinate(3-) <-> CO(2) + 2-oxoglutarate in the intracellular. oxalosuccinate carboxy-lyase (2-oxoglutarate-forming) (EC 1.1.1.41, 1.1.1.42, 4.1.1.-), no gene assigned.
- 2 H(+) + 2-oxoglutarate + Thiamine diphosphate <-> CO(2) + 3-Carboxy-1-hydroxypropyl-ThPP in the intracellular. R00621 (EC 1.2.4.2), encoded by L1224_00056 or L1224_00057 or L1224_00415 or L1224_00585.
- [Dihydrolipoyllysine-residue succinyltransferase] S-succinyldihydrolipoyllysine + Thiamine diphosphate <-> 3-Carboxy-1-hydroxypropyl-ThPP + Enzyme N6-(lipoyl)lysine in the intracellular. R03316 (EC 1.2.4.2), encoded by L1224_00056 or L1224_00057 or L1224_00415 or L1224_00585.
- H(+) + [Dihydrolipoyllysine-residue acetyltransferase] S-acetyldihydrolipoyllysine + Thiamine diphosphate <-> 2-Hydroxyethyl-ThPP + Enzyme N6-(lipoyl)lysine in the intracellular. R03270 (EC 1.2.4.1), encoded by L1224_00250 or L1224_00251 or L1224_00252 or L1224_00585.
- H(+) + H(+) + pyruvate + Thiamine diphosphate <-> CO(2) + 2-Hydroxyethyl-ThPP in the intracellular. pyruvate:thiamin diphosphate acetaldehydetransferase (decarboxylating) (EC 1.2.4.1, 2.2.1.6, 4.1.1.1), encoded by L1224_00250 or L1224_00251 or L1224_00252 or L1224_00585 or MetaCyc_GJU4_259_MONOMER or MetaCyc_GJU4_260_MONOMER or MetaCyc_GJU4_261_MONOMER.
- H(+) + oxaloacetate + GTP <-> CO(2) + GDP(2-) + phosphoenolpyruvate in the intracellular. GTP:oxaloacetate carboxy-lyase (adding GTP;phosphoenolpyruvate-forming) (EC 4.1.1.32), encoded by L1224_00751 or MetaCyc_GJU4_751_MONOMER.
- H(+) + CO(2) + phosphoenolpyruvate + IDP <-> ITP(3-) + oxaloacetate in the intracellular. ITP:oxaloacetate carboxy-lyase (adding ITP; phosphoenolpyruvate-forming) (EC 4.1.1.32, 4.1.1.49), encoded by L1224_00751.
- H(+) + phosphate + IDP + succinyl-CoA(5-) <-> CoA + succinate(2-) + ITP(3-) in the intracellular. Succinate:CoA ligase (IDP-forming) (EC 6.2.1.4), encoded by L1224_00875 or L1224_00876.
- ADP + phosphate + succinyl-CoA(5-) <-> CoA + succinate(2-) + ATP in the intracellular. Succinate:CoA ligase (ADP-forming) (EC 6.2.1.4, 6.2.1.5), encoded by L1224_00875 or L1224_00876.
- H(+) + CoA + succinate(2-) + GTP <-> GDP(2-) + phosphate + succinyl-CoA(5-) in the intracellular. Succinate:CoA ligase (GDP-forming) (EC 6.2.1.4), encoded by L1224_00875 or L1224_00876.
- dihydrolipoylprotein + succinyl-CoA(5-) <-> CoA + [Dihydrolipoyllysine-residue succinyltransferase] S-succinyldihydrolipoyllysine in the intracellular. succinyl-CoA:enzyme N6-(dihydrolipoyl)lysine S-succinyltransferase (EC 2.3.1.61), encoded by L1224_00057 or L1224_00415 or L1224_00056 or L1224_00585.
- 2 H(+) + CO(2) + 2 reduced ferredoxin + succinyl-CoA(5-) <-> CoA + 2 oxidized ferredoxin + 2-oxoglutarate in the intracellular. 2-oxoglutarate:ferredoxin oxidoreductase (decarboxylating) (EC 1.2.7.3), encoded by L1224_00056 or L1224_00057 or L1224_00415 or L1224_00585.
- H(+) + CO(2) + reduced ferredoxin + acetyl-CoA(4-) <-> CoA + oxidized ferredoxin + pyruvate in the intracellular. pyruvate:ferredoxin 2-oxidoreductase (CoA-acetylating) (EC 1.2.7.-, 1.2.7.1), encoded by L1224_00250 or L1224_00251 or L1224_00252 or L1224_00585.
- succinate(2-) + Ubiquinone <-> Ubiquinol + fumarate(2-) in the intracellular. Succinate:ubiquinone oxidoreductase (EC 1.3.5.1), encoded by L1224_00619 or L1224_00620 or L1224_00621.
- H2O + fumarate(2-) <-> (S)-malate in the intracellular. (S)-malate hydro-lyase (fumarate-forming) (EC 4.2.1.2), encoded by L1224_00913.
- H(+) + NADH(2-) + oxaloacetate <-> NAD(+) + (S)-malate in the intracellular. (S)-malate:NAD+ oxidoreductase (EC 1.1.1.299, 1.1.1.37, 1.1.1.38), encoded by L1224_00390.
- H(+) + NADH(2-) + Enzyme N6-(lipoyl)lysine <-> dihydrolipoylprotein + NAD(+) in the intracellular. enzyme N6-(dihydrolipoyl)lysine:NAD+ oxidoreductase (EC 1.8.1.4), encoded by L1224_00585 or L1224_00056 or L1224_00057 or L1224_00415 or L1224_00352 or L1224_00250 or L1224_00251 or L1224_00252.
- dihydrolipoylprotein + acetyl-CoA(4-) <-> CoA + [Dihydrolipoyllysine-residue acetyltransferase] S-acetyldihydrolipoyllysine in the intracellular. acetyl-CoA:enzyme N6-(dihydrolipoyl)lysine S-acetyltransferase (EC 2.3.1.12), encoded by L1224_00252 or L1224_00250 or L1224_00251 or L1224_00585.
- CO(2) + ADP + phosphoenolpyruvate <-> ATP + oxaloacetate in the intracellular. ATP:oxaloacetate carboxy-lyase (transphosphorylating;phosphoenolpyruvate-forming) (EC 4.1.1.49), encoded by L1224_00751 or MetaCyc_GJU4_751_MONOMER.
- H2O + acetyl-CoA(4-) + oxaloacetate <-> H(+) + CoA + citrate in the intracellular. acetyl-CoA:oxaloacetate C-acetyltransferase (thioester-hydrolysing) (EC 2.3.3.1, 2.3.3.3, 4.1.3.7), no gene assigned.
- H2O + cis-aconitate(3-) <-> citrate in the intracellular. citrate hydro-lyase (cis-aconitate-forming) (EC 4.2.1.3, 4.2.1.4), no gene assigned.

Subsystem: Citrate cycle (TCA cycle)